Cardiolipin Biosynthesis CL(i-12:0/i-15:0/a-15:0/i-13:0) (SMP0052075, PW052983)

Organism: Homo sapiens
Category: Metabolite Pathway / Disease

Summary:
Cardiolipin (CL) is an important component of the inner mitochondrial membrane where it constitutes about 20% of the total lipid composition. It is essential for the optimal function of numerous enzymes that are involved in mitochondrial energy metabolism. (Wikipedia) Cardiolipin biosynthesis occurs mainly in the mitochondria, but there also exists an alternative synthesis route for CDP-diacylglycerol that takes place in the endoplasmic reticulum. This second route may supplement this pathway. All membrane-localized enzymes are coloured dark green in the image. First, dihydroxyacetone phosphate (or glycerone phosphate) from glycolysis is used by the cytosolic enzyme glycerol-3-phosphate dehydrogenase [NAD(+)] to synthesize sn-glycerol 3-phosphate. Second, the mitochondrial outer membrane enzyme glycerol-3-phosphate acyltransferase esterifies an acyl-group to the sn-1 position of sn-glycerol 3-phosphate to form 1-acyl-sn-glycerol 3-phosphate (lysophosphatidic acid or LPA). Third, the enzyme 1-acyl-sn-glycerol-3-phosphate acyltransferase converts LPA into phosphatidic acid (PA or 1,2-diacyl-sn-glycerol 3-phosphate) by esterifying an acyl-group to the sn-2 position of the glycerol backbone. PA is then transferred to the inner mitochondrial membrane to continue cardiolipin synthesis. Fourth, magnesium-dependent phosphatidate cytidylyltransferase catalyzes the conversion of PA into CDP-diacylglycerol. Fifth, CDP-diacylglycerol--glycerol-3-phosphate 3-phosphatidyltransferase synthesizes phosphatidylglycerophosphate (PGP). Sixth, phosphatidylglycerophosphatase and protein-tyrosine phosphatase dephosphorylates PGP to form phosphatidylglycerol (PG). Last, cardiolipin synthase catalyzes the synthesis of cardiolipin by transferring a phosphatidyl group from a second CDP-diacylglycerol to PG. It requires a divalent metal cation cofactor. Newly synthesized cardiolipins undergo remodeling, a process carried out by the enzyme tafazzin. A mutated tafazzin gene disrupts this post-synthetic remodeling and causes Barth syndrome (BTHS), an X-linked human disease (PMID: 16973164). BTHS patients seem to lack acyl specificity and consequently, many potential cardiolipin species can exist (PMID: 16226238).

Reactions:
1. NADH + Dihydroxyacetone phosphate + Hydrogen Ion => NAD + Glycerol 3-phosphate; catalysed by Glycerol-3-phosphate dehydrogenase [NAD(+)], cytoplasmic (GPD1)
2. Isododecanoyl-CoA + Glycerol 3-phosphate => Coenzyme A + LPA(i-12:0/0:0); catalysed by Glycerol-3-phosphate acyltransferase 1, mitochondrial (GPAM)
3. LPA(i-12:0/0:0) + Isopentadecanoyl-CoA => Coenzyme A + PA(i-12:0/i-15:0); catalysed by 1-acyl-sn-glycerol-3-phosphate acyltransferase epsilon (AGPAT5)
4. Cytidine triphosphate + PA(i-12:0/i-15:0) => Pyrophosphate + CDP-DG(i-12:0/i-15:0); catalysed by Phosphatidate cytidylyltransferase 2 (CDS2); EC 2.7.7.41
5. Glycerol 3-phosphate + CDP-DG(i-12:0/i-15:0) => PGP(i-12:0/i-15:0) + Cytidine monophosphate; catalysed by CDP-diacylglycerol--glycerol-3-phosphate 3-phosphatidyltransferase, mitochondrial (PGS1); EC 2.7.8.5
6. PGP(i-12:0/i-15:0) + Water => PG(i-12:0/i-15:0) + Phosphate; catalysed by Phosphatidylglycerophosphatase and protein-tyrosine phosphatase 1 (PTPMT1)
7. CDP-DG(a-15:0/i-13:0) + PG(i-12:0/i-15:0) => Cytidine monophosphate + CL(i-12:0/i-15:0/a-15:0/i-13:0); catalysed by Cardiolipin synthase (CRLS1)

Linked pathways:
Glycolysis via Dihydroxyacetone phosphate

Proteins:
Phosphatidate cytidylyltransferase 2 (CDS2, O95674); Cardiolipin synthase (CRLS1, Q9UJA2); CDP-diacylglycerol--glycerol-3-phosphate 3-phosphatidyltransferase, mitochondrial (PGS1, Q32NB8); Glycerol-3-phosphate acyltransferase 1, mitochondrial (GPAM, Q9HCL2); Glycerol-3-phosphate dehydrogenase [NAD(+)], cytoplasmic (GPD1, P21695); Phosphatidylglycerophosphatase and protein-tyrosine phosphatase 1 (PTPMT1, Q8WUK0); 1-acyl-sn-glycerol-3-phosphate acyltransferase epsilon (AGPAT5, Q9NUQ2)

Metabolites:
CDP-DG(a-15:0/i-13:0); CDP-DG(i-12:0/i-15:0); CL(i-12:0/i-15:0/a-15:0/i-13:0); Coenzyme A; Cytidine monophosphate; Cytidine triphosphate; Dihydroxyacetone phosphate; Glycerol 3-phosphate; Hydrogen Ion; Isododecanoyl-CoA; Isopentadecanoyl-CoA; LPA(i-12:0/0:0); NAD; NADH; PA(i-12:0/i-15:0); PG(i-12:0/i-15:0); PGP(i-12:0/i-15:0); Phosphate; Pyrophosphate; Water

References:
PMID 16678169, PMID 21173190, PMID 22409430, PMID 18238778, PMID 16460752, PMID 24549054, PMID 7772607, PMID 14702039, PMID 17974005